Pantoea.dispersa_21_model (LanCong07/maize): Iron uptake and metabolism
Organism: Pantoea dispersa
9 reactions and 1 gene.
The model file names no subsystems; reactions are grouped by the subsystem or pathway that their identifiers have in BiGG, VMH, KEGG or MetaCyc, so a group may be only a fragment of its pathway.

reaction | equation | compartment | EC | gene rule | PMID
L Aspartate 3 hydroxylase | 2-Oxoglutarate + L-Aspartate + O2 => Erythro 3 HydroxyL aspartate + CO2 + Succinate | cytosol | - | - | -
Ferribactin synthase  P putida specific | L-2,4-Diaminobutanoate + Erythro 3 HydroxyL aspartate + L-Aspartate + Glycine + N5 hydroxyL ornithine + Ornithine + L-Serine + H+ => Ferribactin Pputida KT2440 specific + 6 H2O | cytosol | - | - | -
L ornithine 5 monooxygenase | NADH + O2 + Ornithine => H2O + N5 hydroxyL ornithine + NAD+ | cytosol | - | - | -
Pyoverdine maduration I | Ferribactin Pputida KT2440 specific => Pyoverdine precursor I | periplasm | - | - | -
Pyoverdine maduration 2 | Pyoverdine precursor I => Pyoverdine P putida specific | periplasm | - | - | -
Ferrypyoverdine  dissociation reduction  Pputida specific | 2 Ferrypyoverdine P putida KT2440 specific + Reduced pyrroloquinoline-quinone <=> 2 Fe2+ + 2 H+ + Pyrroloquinoline-quinone + 2 Pyoverdine P putida specific | periplasm | - | - | -
Pyoverdine export system | ATP [cytosol] + H2O [cytosol] + Pyoverdine P putida specific [periplasm] => ADP [cytosol] + H+ [cytosol] + Phosphate [cytosol] + Pyoverdine P putida specific [extracellular space] | several | - | bin2_fa_4 | -
Ferripyoverdine complex formation  P putida KT2440 specific | Iron (Fe3+) + Pyoverdine P putida specific <=> Ferrypyoverdine P putida KT2440 specific | extracellular space | - | none (spontaneous) | -
Ferrypioverdine  Pputida specific  Ton dependent transport | Ferrypyoverdine P putida KT2440 specific [extracellular space] + H+ [periplasm] => Ferrypyoverdine P putida KT2440 specific [periplasm] + H+ [cytosol] | several | - | - | -